Transport in Limosilactobacillus reuteri
Subsystem of Lactobacillus reuteri strain I49 (Tjmoutinho/Lactobacillus), a genome-scale metabolic model of Limosilactobacillus reuteri. It holds 89 reactions and 60 genes.
The model file names no subsystems; reactions are grouped by the subsystem or pathway that their identifiers have in BiGG, VMH, KEGG or MetaCyc, so a group may be only a fragment of its pathway.

1. Urea transport via facilitate diffusion
   Urea [extracellular] <=> Urea [cytosol]
   Genes: 1598_._258_._peg_._1231

2. hydrogenase (ubiquinone-8: 2 protons), EC 1.18.99.1
   2 H+ [cytosol] + H2 [cytosol] + Ubiquinone-8 [cytosol] => 2 H+ [extracellular] + Ubiquinol-8 [cytosol]
   Genes: 1598_._258_._peg_._225

3. L-methionine R-oxide transport via ABC system
   H2O [cytosol] + ATP [cytosol] + L-methionine R-oxide [extracellular] => ADP [cytosol] + Phosphate [cytosol] + H+ [cytosol] + L-methionine R-oxide [cytosol]
   Genes: (1598_._258_._peg_._1244 or 1598_._258_._peg_._1812) and 1598_._258_._peg_._1810

4. Lead (Pb+2) ABC transporter
   H2O [cytosol] + ATP [cytosol] + Pb [cytosol] => ADP [cytosol] + Phosphate [cytosol] + H+ [cytosol] + Pb [extracellular]
   Genes: 1598_._258_._peg_._136 or 1598_._258_._peg_._1798

5. glycine transport in/out via proton symport, EC 2.A.3.1.-
   Glycine [extracellular] + H+ [extracellular] <=> Glycine [cytosol] + H+ [cytosol]
   Genes: 1598_._258_._peg_._1725 or 1598_._258_._peg_._954

6. salicin transport via PEP:Pyr PTS
   Phosphoenolpyruvate [cytosol] + Salicin [extracellular] <=> Pyruvate [cytosol] + Salicin-6P [cytosol]
   Genes: 1598_._258_._peg_._174 or 1598_._258_._peg_._991

7. D-glucosamine transport via PEP:Pyr PTS
   Phosphoenolpyruvate [cytosol] + GLUM [extracellular] <=> Pyruvate [cytosol] + D-Glucosamine phosphate [cytosol]
   Genes: 1598_._258_._peg_._174 or 1598_._258_._peg_._991

8. D-fructose transport via PEP:Pyr PTS
   Phosphoenolpyruvate [cytosol] + D-Fructose [extracellular] <=> Pyruvate [cytosol] + D-fructose-1-phosphate [cytosol]
   Genes: 1598_._258_._peg_._174 or 1598_._258_._peg_._991

9. mannitol transport via PEP:Pyr PTS
   Phosphoenolpyruvate [cytosol] + D-Mannitol [extracellular] <=> Pyruvate [cytosol] + D-mannitol-1-phosphate [cytosol]
   Genes: 1598_._258_._peg_._174 or 1598_._258_._peg_._991

10. maltose transport via PEP:Pyr PTS
   Phosphoenolpyruvate [cytosol] + Maltose [extracellular] <=> Pyruvate [cytosol] + maltose-6-phosphate [cytosol]
   Genes: 1598_._258_._peg_._174 or 1598_._258_._peg_._991

11. sucrose transport via PEP:Pyr PTS
   Phosphoenolpyruvate [cytosol] + Sucrose [extracellular] <=> Pyruvate [cytosol] + 6-Phosphosucrose [cytosol]
   Genes: 1598_._258_._peg_._174 or 1598_._258_._peg_._991

12. Galactitol transport via PEP:Pyr PTS
   Phosphoenolpyruvate [cytosol] + Dulcose [extracellular] <=> Pyruvate [cytosol] + Galactitol 1-phosphate [cytosol]
   Genes: (1598_._258_._peg_._174 or 1598_._258_._peg_._991) and 1598_._258_._peg_._1335

13. N-Acetyl-D-glucosamine transport via PEP:Pyr PTS
   Phosphoenolpyruvate [cytosol] + N-Acetyl-D-glucosamine [extracellular] <=> Pyruvate [cytosol] + N-Acetyl-D-glucosamine 6-phosphate [cytosol]
   Genes: 1598_._258_._peg_._174 or 1598_._258_._peg_._991

14. arbutin transport via PEP:Pyr PTS
   Phosphoenolpyruvate [cytosol] + Ursin [extracellular] <=> Pyruvate [cytosol] + Arbutin-6P [cytosol]
   Genes: 1598_._258_._peg_._174 or 1598_._258_._peg_._991

15. D-sorbitol transport via PEP:Pyr PTS
   Phosphoenolpyruvate [cytosol] + Sorbitol [extracellular] <=> Pyruvate [cytosol] + Sorbitol 6-phosphate [cytosol]
   Genes: 1598_._258_._peg_._174 or 1598_._258_._peg_._991

16. D-mannose transport via PEP:Pyr PTS
   Phosphoenolpyruvate [cytosol] + D-Mannose [extracellular] <=> Pyruvate [cytosol] + D-mannose-6-phosphate [cytosol]
   Genes: 1598_._258_._peg_._174 or 1598_._258_._peg_._991

17. D-glucose transport via PEP:Pyr PTS
   D-Glucose [extracellular] + Phosphoenolpyruvate [cytosol] <=> Pyruvate [cytosol] + D-glucose-6-phosphate [cytosol]
   Genes: 1598_._258_._peg_._174 or 1598_._258_._peg_._991

18. trehalose transport via PEP:Pyr PTS
   Phosphoenolpyruvate [cytosol] + TRHL [extracellular] <=> Pyruvate [cytosol] + Trehalose 6-phosphate [cytosol]
   Genes: 1598_._258_._peg_._174 or 1598_._258_._peg_._991

19. cellobiose transport via PEP:Pyr PTS
   Phosphoenolpyruvate [cytosol] + CELB [extracellular] <=> Pyruvate [cytosol] + cellobiose 6-phoshate [cytosol]
   Genes: 1598_._258_._peg_._1851

20. Cadmium-translocating P-type ATPase, EC 3.6.3.3, 3.6.3.46, 3.A.3.-.-
   H2O [cytosol] + ATP [cytosol] + Cd2+ [cytosol] => ADP [cytosol] + Phosphate [cytosol] + H+ [cytosol] + Cd2+ [extracellular]
   Genes: 1598_._258_._peg_._136 or 1598_._258_._peg_._1798

21. H2Ot5
   H2O [cytosol] => H2O [extracellular]

22. Na+/glutamate symport
   L-Glutamate [extracellular] + Na+ [extracellular] <=> L-Glutamate [cytosol] + Na+ [cytosol]
   Genes: 1598_._258_._peg_._1403

23. 4-aminobutyrate/glutamate antiport
   L-Glutamate [extracellular] + GABA [cytosol] <=> L-Glutamate [cytosol] + GABA [extracellular]
   Genes: 1598_._258_._peg_._214 or 1598_._258_._peg_._216 or 1598_._258_._peg_._218

24. glycerol-3-phosphate transport in via proton symport
   H+ [extracellular] + Glycerol-3-phosphate [extracellular] <=> H+ [cytosol] + Glycerol-3-phosphate [cytosol]
   Genes: 1598_._258_._peg_._89

25. L-arabinose transport via proton symport
   H+ [extracellular] + L-Arabinose [extracellular] <=> H+ [cytosol] + L-Arabinose [cytosol]
   Genes: 1598_._258_._peg_._195

26. D-gluconate transport via proton symport, reversible
   H+ [extracellular] + GLCN [extracellular] <=> H+ [cytosol] + GLCN [cytosol]
   Genes: 1598_._258_._peg_._503 or 1598_._258_._peg_._504

27. Ammonia transport via diffusion
   NH3 [extracellular] <=> NH3 [cytosol]
   Genes: 1598_._258_._peg_._1064 or 1598_._258_._peg_._1232

28. arginine/ornithine antiporter
   L-Arginine [extracellular] + Ornithine [cytosol] <=> L-Arginine [cytosol] + Ornithine [extracellular]
   Genes: 1598_._258_._peg_._1037 or 1598_._258_._peg_._1187 or 1598_._258_._peg_._1188 or 1598_._258_._peg_._1476 or 1598_._258_._peg_._163 or 1598_._258_._peg_._164

29. iron (II) transport via ABC system
   H2O [cytosol] + ATP [cytosol] + Fe2+ [extracellular] => ADP [cytosol] + Phosphate [cytosol] + H+ [cytosol] + Fe2+ [cytosol]
   Genes: 1598_._258_._peg_._531

30. phosphate-transporting ATPase, EC 3.6.3.27, 3.A.1.7.-, 7.3.2.1
   H2O [cytosol] + ATP [cytosol] + Phosphate [extracellular] <=> ADP [cytosol] + 2 Phosphate [cytosol] + H+ [cytosol]
   Genes: 1598_._258_._peg_._1213 and 1598_._258_._peg_._1214 and 1598_._258_._peg_._1215 and 1598_._258_._peg_._1216

31. nonpolar-amino-acid-transporting ATPase, EC 3.6.3.22
   H2O [cytosol] + ATP [cytosol] + L-Methionine [extracellular] => ADP [cytosol] + Phosphate [cytosol] + L-Methionine [cytosol] + H+ [cytosol]
   Genes: (1598_._258_._peg_._1244 or 1598_._258_._peg_._1812) and 1598_._258_._peg_._1810

32. cytochrome oxidase bo3 (ubiquinol-8: 2.5 protons)
   0.5 O2 [cytosol] + 2.5 H+ [cytosol] + Ubiquinol-8 [cytosol] => H2O [cytosol] + 2.5 H+ [extracellular] + Ubiquinone-8 [cytosol]
   Genes: 1598_._258_._peg_._225 and 1598_._258_._peg_._226

33. zinc transport via ABC system, EC 3.A.1.15.-, 7.2.2.s
   H2O [cytosol] + ATP [cytosol] + Zn2+ [extracellular] => ADP [cytosol] + Phosphate [cytosol] + Zn2+ [cytosol] + H+ [cytosol]
   Genes: 1598_._258_._peg_._1837

34. D-serine transport via proton symport, EC 2.A.3.1.-
   H+ [extracellular] + D-Serine [extracellular] <=> H+ [cytosol] + D-Serine [cytosol]
   Genes: 1598_._258_._peg_._1725 or 1598_._258_._peg_._954

35. SERt2, EC 2.A.42.-.-
   L-Serine [extracellular] + H+ [extracellular] <=> L-Serine [cytosol] + H+ [cytosol]
   Genes: 1598_._258_._peg_._1725 or 1598_._258_._peg_._954

36. D-xylose transport in via proton symport
   H+ [extracellular] + Xylose [extracellular] <=> H+ [cytosol] + Xylose [cytosol]
   Genes: 1598_._258_._peg_._195

37. D-methionine transport via ABC system, EC 7.4.2.j
   H2O [cytosol] + ATP [cytosol] + D-Methionine [extracellular] => ADP [cytosol] + Phosphate [cytosol] + H+ [cytosol] + D-Methionine [cytosol]
   Genes: (1598_._258_._peg_._1244 or 1598_._258_._peg_._1812) and 1598_._258_._peg_._1810

38. Xanthine ion-coupled transport, EC 2.A.40.-.-
   H+ [extracellular] + XAN [extracellular] <=> H+ [cytosol] + XAN [cytosol]
   Genes: 1598_._258_._peg_._1474

39. riboflavin transport in via proton symport
   H+ [extracellular] + Riboflavin [extracellular] <=> H+ [cytosol] + Riboflavin [cytosol]
   Genes: 1598_._258_._peg_._466

40. D-alanine transport via proton symport, EC 2.A.3.1.-
   H+ [extracellular] + D-Alanine [extracellular] <=> H+ [cytosol] + D-Alanine [cytosol]
   Genes: (1598_._258_._peg_._1725 or 1598_._258_._peg_._954) or (1598_._258_._peg_._1725 or 1598_._258_._peg_._954)

41. D-galactose transport in via proton symport
   H+ [extracellular] + Galactose [extracellular] <=> H+ [cytosol] + Galactose [cytosol]
   Genes: 1598_._258_._peg_._195 or 1598_._258_._peg_._111

42. cytosine transport in via proton symport
   H+ [extracellular] + Cytosine [extracellular] <=> H+ [cytosol] + Cytosine [cytosol]
   Genes: 1598_._258_._peg_._725

43. Na+/malate symporter
   L-Malate [extracellular] + Na+ [extracellular] <=> L-Malate [cytosol] + Na+ [cytosol]
   Genes: 1598_._258_._peg_._1168

44. Maltose permease MAL31, EC 2.A.56.-.-
   H+ [extracellular] + L-Malate [extracellular] <=> H+ [cytosol] + L-Malate [cytosol]
   Genes: 1598_._258_._peg_._1168

45. L-lysine reversible transport via proton symport
   L-Lysine [extracellular] + H+ [extracellular] <=> L-Lysine [cytosol] + H+ [cytosol]
   Genes: 1598_._258_._peg_._1139

46. ATP phosphohydrolase (ferric-ion-transporting), EC 3.6.3.30, 7.2.2.e
   H2O [cytosol] + ATP [cytosol] + fe3 [extracellular] => ADP [cytosol] + Phosphate [cytosol] + H+ [cytosol] + fe3 [cytosol]

47. Proton sodium antiport
   H+ [cytosol] + Na+ [extracellular] <=> H+ [extracellular] + Na+ [cytosol]
   Genes: 1598_._258_._peg_._1819 or 1598_._258_._peg_._1328 or (1598_._258_._peg_._1328 and 1598_._258_._peg_._1783)

48. Nitrate reductase (Menaquinol-8)
   2 H+ [cytosol] + Nitrate [cytosol] + Menaquinol 8 [cytosol] <=> H2O [cytosol] + 2 H+ [extracellular] + Nitrite [cytosol] + Menaquinone 8 [cytosol]
   Genes: 1598_._258_._peg_._652 and 1598_._258_._peg_._653 and 1598_._258_._peg_._654 and 1598_._258_._peg_._655

49. manganese transport in via proton symport, EC 2.A.55.-.-
   Mn2+ [extracellular] + H+ [extracellular] => Mn2+ [cytosol] + H+ [cytosol]
   Genes: 1598_._258_._peg_._1197 or 1598_._258_._peg_._1504

50. cobalt transport in/out via permease (no H+)
   Co2+ [cytosol] <=> Co2+ [extracellular]
   Genes: 1598_._258_._peg_._1472

51. Nitrate reductase (Ubiquinol-8), EC 1.7.99.4
   2 H+ [cytosol] + Nitrate [cytosol] + Ubiquinol-8 [cytosol] => H2O [cytosol] + 2 H+ [extracellular] + Nitrite [cytosol] + Ubiquinone-8 [cytosol]
   Genes: 1598_._258_._peg_._652 and 1598_._258_._peg_._653 and 1598_._258_._peg_._654 and 1598_._258_._peg_._655

52. L-methionine S-oxide transport via ABC system
   H2O [cytosol] + ATP [cytosol] + L-Methionine S-oxide [extracellular] => ADP [cytosol] + Phosphate [cytosol] + H+ [cytosol] + L-Methionine S-oxide [cytosol]
   Genes: (1598_._258_._peg_._1244 or 1598_._258_._peg_._1812) and 1598_._258_._peg_._1810

53. chlorideion transport out via diffusion
   Cl- [cytosol] <=> Cl- [extracellular]
   Genes: 1598_._258_._peg_._684

54. Transport of a-ketoglutarate, extracellular, EC 2.A.1.6.-
   2-Oxoglutarate [extracellular] + H+ [extracellular] <=> 2-Oxoglutarate [cytosol] + H+ [cytosol]
   Genes: 1598_._258_._peg_._1168

55. Mercury (Hg+2) ABC transporter
   H2O [cytosol] + ATP [cytosol] + Hg2+ [cytosol] => ADP [cytosol] + Phosphate [cytosol] + H+ [cytosol] + Hg2+ [extracellular]
   Genes: 1598_._258_._peg_._136 or 1598_._258_._peg_._1798

56. cytochrome oxidase bd (menaquinol-8: 2 protons)
   0.5 O2 [cytosol] + 2 H+ [cytosol] + Menaquinol 8 [cytosol] => H2O [cytosol] + 2 H+ [extracellular] + Menaquinone 8 [cytosol]
   Genes: 1598_._258_._peg_._225 or 1598_._258_._peg_._226

57. Hypoxanthine ion-coupled transport
   H+ [extracellular] + HYXN [extracellular] <=> H+ [cytosol] + HYXN [cytosol]
   Genes: 1598_._258_._peg_._212

58. Biotin ABC transporter
   H2O [cytosol] + ATP [cytosol] + BIOT [extracellular] => ADP [cytosol] + Phosphate [cytosol] + H+ [cytosol] + BIOT [cytosol]
   Genes: 1598_._258_._peg_._442

59. O2 transport via diffusion
   O2 [extracellular] <=> O2 [cytosol]

60. Uracil permease, EC 2.A.40.-.-
   H+ [extracellular] + Uracil [extracellular] <=> H+ [cytosol] + Uracil [cytosol]
   Genes: 1598_._258_._peg_._177

61. ATP phosphohydrolase (polar-amino-acid-importing), EC 3.6.3.21, 7.4.2.1
   H2O [cytosol] + ATP [cytosol] + L-Glutamine [extracellular] => ADP [cytosol] + Phosphate [cytosol] + L-Glutamine [cytosol] + H+ [cytosol]
   Genes: 1598_._258_._peg_._1150

62. Potassium uptake, EC 1.A.1.-.-
   K+ [extracellular] <=> K+ [cytosol]
   Genes: 1598_._258_._peg_._266

63. thiamine transport via ABC system, EC 7.6.2.p
   H2O [cytosol] + ATP [cytosol] + Thiamin [extracellular] => ADP [cytosol] + Phosphate [cytosol] + H+ [cytosol] + Thiamin [cytosol]
   Genes: 1598_._258_._peg_._1325 and 1598_._258_._peg_._1326

64. CO2 transporter via diffusion
   CO2 [extracellular] <=> CO2 [cytosol]

65. NADH dehydrogenase (demethylmenaquinone-8 & 2.8 protons), EC 1.6.5.3
   NAD [cytosol] + 2.8 H+ [extracellular] + 2-Demethylmenaquinol 8 [cytosol] => NADH [cytosol] + 3.8 H+ [cytosol] + 2-Demethylmenaquinone 8 [cytosol]

66. L-tryptophan transport in via proton symport, EC 2.A.3.1.-
   L-Tryptophan [extracellular] + H+ [extracellular] => L-Tryptophan [cytosol] + H+ [cytosol]

67. NADP transporter
   NADP [extracellular] => NADP [cytosol]

68. S-Adenosyl-L-homocysteine transporter
   S-Ribosylhomocysteine [extracellular] => S-Ribosylhomocysteine [cytosol]

69. folate transport via proton simport
   H+ [extracellular] + Folate [extracellular] => H+ [cytosol] + Folate [cytosol]

70. Guanosine ion-coupled transport
   H+ [extracellular] + Guanosine [extracellular] => H+ [cytosol] + Guanosine [cytosol]

71. Branched chain amino acid:H+ symporter (Leucine)
   H+ [extracellular] + L-Leucine [extracellular] => H+ [cytosol] + L-Leucine [cytosol]

72. Octadecanoate transport via proton symport
   H+ [extracellular] + ocdca [extracellular] => H+ [cytosol] + ocdca [cytosol]

73. 4-Hydroxybenzoate transport via proton symport
   H+ [extracellular] + 4-Hydroxybenzoate [extracellular] => H+ [cytosol] + 4-Hydroxybenzoate [cytosol]

74. CoA transporter
   CoA [extracellular] => CoA [cytosol]

75. PHEt6, EC 2.A.3.1.-
   L-Phenylalanine [extracellular] + H+ [extracellular] => L-Phenylalanine [cytosol] + H+ [cytosol]

76. Menaquinone transport
   Menaquinone 7 [extracellular] => Menaquinone 7 [cytosol]

77. HISt2
   H+ [extracellular] + L-Histidine [extracellular] => H+ [cytosol] + L-Histidine [cytosol]

78. Heme transport via ABC system
   H2O [cytosol] + ATP [cytosol] + Heme [extracellular] => ADP [cytosol] + Phosphate [cytosol] + Heme [cytosol] + H+ [cytosol]

79. spermidine transport via ABC system, EC 3.6.3.31
   H2O [cytosol] + ATP [cytosol] + Spermidine [extracellular] => ADP [cytosol] + Phosphate [cytosol] + H+ [cytosol] + Spermidine [cytosol]

80. calcium transport in/out via proton antiporter, EC 2.A.19.-.-
   Ca2+ [extracellular] + H+ [cytosol] => Ca2+ [cytosol] + H+ [extracellular]

81. L-valine transport in via proton symport
   H+ [extracellular] + L-Valine [extracellular] => H+ [cytosol] + L-Valine [cytosol]

82. sulfate transport in via proton symport, EC 2.A.53.-.-
   Sulfate [extracellular] + H+ [extracellular] => Sulfate [cytosol] + H+ [cytosol]

83. Branched chain amino acid:H+ symporter (Isoleucine)
   H+ [extracellular] + L-Isoleucine [extracellular] => H+ [cytosol] + L-Isoleucine [cytosol]

84. Dephospho-CoA transporter
   2 H+ [extracellular] + Dephospho-CoA [extracellular] => 2 H+ [cytosol] + Dephospho-CoA [cytosol]

85. TYRt6, EC 2.A.3.1.-
   H+ [extracellular] + L-Tyrosine [extracellular] => H+ [cytosol] + L-Tyrosine [cytosol]

86. Copper transport via ABC system
   H2O [cytosol] + ATP [cytosol] + Cu2+ [extracellular] => ADP [cytosol] + Phosphate [cytosol] + Cu2+ [cytosol] + H+ [cytosol]
   Genes: 1598_._258_._peg_._136 or 1598_._258_._peg_._1798

87. Copper-transporting ATPase, EC 3.6.3.-, 3.6.3.4, 3.A.3.-.-
   H2O [cytosol] + ATP [cytosol] + Cu2+ [cytosol] => ADP [cytosol] + Phosphate [cytosol] + Cu2+ [extracellular] + H+ [cytosol]
   Genes: 1598_._258_._peg_._136 or 1598_._258_._peg_._1798

88. Mg2+-importing ATPase, EC 3.6.3.2, 7.2.2.m
   H2O [cytosol] + ATP [cytosol] + Mg [extracellular] => ADP [cytosol] + Phosphate [cytosol] + H+ [cytosol] + Mg [cytosol]

89. magnesium transport in/out via permease (no H+), EC 1.A.35.-.-
   Mg [cytosol] <=> Mg [extracellular]
   Genes: 1598_._258_._peg_._1472